# Biosynthesis of cofactors - Kurthia sp. 11kri321 (part 2 of 2)
KEGG pathway kur01240
Organism: Kurthia sp. 11kri321 (Prokaryotes > Bacteria > Bacilli > Kurthia)
The steps and any description are KEGG's general ones. This genome's genes are matched to them by orthology.

Cobalamin biosynthesis, cobyrinate a,c-diamide => cobalamin (module M00122, partly present)
(4) Adenosyl cobinamide => Adenosyl cobinamide phosphate. Adenosyl cobinamide + ATP <=> Adenosyl cobinamide phosphate + ADP (R05221, EC 2.7.1.156). Catalysed by adenosylcobinamide kinase / adenosylcobinamide-phosphate guanylyltransferase: ASO14_2571. Alternatively: Adenosyl cobinamide + GTP <=> Adenosyl cobinamide phosphate + GDP (R06558, EC 2.7.1.156). Catalysed by adenosylcobinamide kinase / adenosylcobinamide-phosphate guanylyltransferase: ASO14_2571.
Alternative to steps 3-4: Adenosyl cobyrinate hexaamide => Adenosyl cobinamide phosphate. Adenosyl cobyrinate hexaamide + D-1-Aminopropan-2-ol O-phosphate + ATP <=> Adenosyl cobinamide phosphate + ADP + Orthophosphate (R06529, EC 6.3.1.10). Catalysed by adenosylcobinamide-phosphate synthase: cobD.
(5) Adenosyl cobinamide phosphate => Adenosine-GDP-cobinamide. Adenosyl cobinamide phosphate + GTP <=> Adenosine-GDP-cobinamide + Diphosphate (R05222, EC 2.7.7.62). Catalysed by adenosylcobinamide kinase / adenosylcobinamide-phosphate guanylyltransferase: ASO14_2571.
(6) New starting compound: Dimethylbenzimidazole => N1-(5-Phospho-alpha-D-ribosyl)-5,6-dimethylbenzimidazole. Reaction R04148. No gene is listed for this step.
(7) N1-(5-Phospho-alpha-D-ribosyl)-5,6-dimethylbenzimidazole => alpha-Ribazole. N1-(5-Phospho-alpha-D-ribosyl)-5,6-dimethylbenzimidazole + H2O <=> alpha-Ribazole + Orthophosphate (R04594, EC 3.1.3.73). Catalysed by alpha-ribazole phosphatase: ASO14_2569.
(8) Adenosine-GDP-cobinamide + alpha-Ribazole => Cobamide coenzyme. Cobamide coenzyme + GMP <=> Adenosine-GDP-cobinamide + alpha-Ribazole (R05223, EC 2.7.8.26). Catalysed by adenosylcobinamide-GDP ribazoletransferase: cobS (ASO14_2570).

Menaquinone biosynthesis, chorismate (+ polyprenyl-PP) => menaquinol (module M00116, partly present)
(1) Chorismate <=> Isochorismate (R01717, EC 5.4.4.2). Catalysed by menaquinone-specific isochorismate synthase: ASO14_769.
(2) Isochorismate => 2-Succinyl-5-enolpyruvyl-6-hydroxy-3-cyclohexene-1-carboxylate. Isochorismate + 2-Oxoglutarate <=> 2-Succinyl-5-enolpyruvyl-6-hydroxy-3-cyclohexene-1-carboxylate + CO2 (R08165, EC 2.2.1.9). Catalysed by 2-succinyl-5-enolpyruvyl-6-hydroxy-3-cyclohexene-1-carboxylate synthase: menD (ASO14_770).
(3) 2-Succinyl-5-enolpyruvyl-6-hydroxy-3-cyclohexene-1-carboxylate => (1R,6R)-6-Hydroxy-2-succinylcyclohexa-2,4-diene-1-carboxylate. 2-Succinyl-5-enolpyruvyl-6-hydroxy-3-cyclohexene-1-carboxylate <=> (1R,6R)-6-Hydroxy-2-succinylcyclohexa-2,4-diene-1-carboxylate + Pyruvate (R08166, EC 4.2.99.20). Catalysed by 2-succinyl-6-hydroxy-2,4-cyclohexadiene-1-carboxylate synthase: menH (ASO14_771).
(4) (1R,6R)-6-Hydroxy-2-succinylcyclohexa-2,4-diene-1-carboxylate => 2-Succinylbenzoate. 2-Succinylbenzoate + H2O <=> (1R,6R)-6-Hydroxy-2-succinylcyclohexa-2,4-diene-1-carboxylate (R04031, EC 4.2.1.113). Catalysed by o-succinylbenzoate synthase: menC (ASO14_260).
(5) 2-Succinylbenzoate => 2-Succinylbenzoyl-CoA. ATP + 2-Succinylbenzoate + CoA <=> AMP + Diphosphate + 2-Succinylbenzoyl-CoA (R04030, EC 6.2.1.26). Catalysed by o-succinylbenzoate---CoA ligase: menE (ASO14_777).
(6) 2-Succinylbenzoyl-CoA => 1,4-Dihydroxy-2-naphthoyl-CoA. 2-Succinylbenzoyl-CoA <=> 1,4-Dihydroxy-2-naphthoyl-CoA + H2O (R07263, EC 4.1.3.36). Catalysed by naphthoate synthase: menB (ASO14_772).
(7) 1,4-Dihydroxy-2-naphthoyl-CoA => 1,4-Dihydroxy-2-naphthoate. Reaction R07262. No gene is listed for this step.
(8) 1,4-Dihydroxy-2-naphthoate + all-trans-Polyprenyl diphosphate => Demethylmenaquinol. all-trans-Polyprenyl diphosphate + 1,4-Dihydroxy-2-naphthoate <=> Demethylmenaquinol + Diphosphate + CO2 (R10757, EC 2.5.1.74). Catalysed by 1,4-dihydroxy-2-naphthoate polyprenyltransferase: menA (ASO14_210).
(9) Demethylmenaquinol => Menaquinol. Demethylmenaquinol + S-Adenosyl-L-methionine <=> Menaquinol + S-Adenosyl-L-homocysteine (R09736, EC 2.1.1.163). Catalysed by demethylmenaquinone methyltransferase / 2-methoxy-6-polyprenyl-1,4-benzoquinol methylase: ASO14_1984.

Pimeloyl-ACP biosynthesis, BioC-BioH pathway, malonyl-ACP => pimeloyl-ACP (module M00572, partly present)
(1) Malonyl-[acyl-carrier protein] => Malonyl-[acp] methyl ester. Reaction R09543. No gene is listed for this step.
(2) Malonyl-[acp] methyl ester => 3-Ketoglutaryl-[acp] methyl ester. Malonyl-[acp] methyl ester + Malonyl-[acyl-carrier protein] <=> 3-Ketoglutaryl-[acp] methyl ester + CO2 + Acyl-carrier protein (R10115, EC 2.3.1.179). Catalysed by 3-oxoacyl-[acyl-carrier-protein] synthase II: fabF (ASO14_2358).
(3) 3-Ketoglutaryl-[acp] methyl ester => 3-Hydroxyglutaryl-[acp] methyl ester. 3-Ketoglutaryl-[acp] methyl ester + NADPH + H+ <=> 3-Hydroxyglutaryl-[acp] methyl ester + NADP+ (R10116, EC 1.1.1.100). Catalysed by 3-oxoacyl-[acyl-carrier protein] reductase: ASO14_2086, fabG (ASO14_2182), ASO14_2273, ASO14_2967, ASO14_774.
(4) 3-Hydroxyglutaryl-[acp] methyl ester => Enoylglutaryl-[acp] methyl ester. 3-Hydroxyglutaryl-[acp] methyl ester <=> Enoylglutaryl-[acp] methyl ester + H2O (R10117, EC 4.2.1.59). Catalysed by 3-hydroxyacyl-[acyl-carrier-protein] dehydratase: fabZ (ASO14_2514).
(5) Enoylglutaryl-[acp] methyl ester => Glutaryl-[acp] methyl ester. Enoylglutaryl-[acp] methyl ester + NADPH + H+ <=> Glutaryl-[acp] methyl ester + NADP+ (R10118, EC 1.3.1.10). Catalysed by enoyl-[acyl-carrier protein] reductase I: ASO14_2003.
(6) Glutaryl-[acp] methyl ester => 3-Ketopimeloyl-[acp] methyl ester. Glutaryl-[acp] methyl ester + Malonyl-[acyl-carrier protein] <=> 3-Ketopimeloyl-[acp] methyl ester + CO2 + Acyl-carrier protein (R10119, EC 2.3.1.179). Catalysed by 3-oxoacyl-[acyl-carrier-protein] synthase II: fabF.
(7) 3-Ketopimeloyl-[acp] methyl ester => 3-Hydroxypimeloyl-[acp] methyl ester. 3-Ketopimeloyl-[acp] methyl ester + NADPH + H+ <=> 3-Hydroxypimeloyl-[acp] methyl ester + NADP+ (R10120, EC 1.1.1.100). Catalysed by 3-oxoacyl-[acyl-carrier protein] reductase: ASO14_2086, fabG, ASO14_2273, ASO14_2967, ASO14_774.
(8) 3-Hydroxypimeloyl-[acp] methyl ester => Enoylpimeloyl-[acp] methyl ester. 3-Hydroxypimeloyl-[acp] methyl ester <=> Enoylpimeloyl-[acp] methyl ester + H2O (R10121, EC 4.2.1.59). Catalysed by 3-hydroxyacyl-[acyl-carrier-protein] dehydratase: fabZ.
(9) Enoylpimeloyl-[acp] methyl ester => Pimeloyl-[acyl-carrier protein] methyl ester. Enoylpimeloyl-[acp] methyl ester + NADPH + H+ <=> Pimeloyl-[acyl-carrier protein] methyl ester + NADP+ (R10122, EC 1.3.1.10). Catalysed by enoyl-[acyl-carrier protein] reductase I: ASO14_2003.
(10) Pimeloyl-[acyl-carrier protein] methyl ester => Pimeloyl-[acyl-carrier protein]. Reaction R09725. No gene is listed for this step.

Cobalamin biosynthesis, aerobic, uroporphyrinogen III => precorrin 2 => cobyrinate a,c-diamide (module M00925, partly present)
(1) Uroporphyrinogen III => Precorrin 2. Reaction R03194 (cobA), as in step 6 of module M00846.
(2) Precorrin 2 => Precorrin 3A. S-Adenosyl-L-methionine + Precorrin 2 <=> S-Adenosyl-L-homocysteine + Precorrin 3A + H+ (R03948, EC 2.1.1.130). Catalysed by precorrin-2/cobalt-factor-2 C20-methyltransferase: cobI.
(3) Precorrin 3A => Precorrin 3B. Reaction R05217. No gene is listed for this step.
(4) Precorrin 3B => Precorrin 4. Reaction R05180. No gene is listed for this step.
(5) Precorrin 4 => Precorrin 5. S-Adenosyl-L-methionine + Precorrin 4 <=> S-Adenosyl-L-homocysteine + Precorrin 5 (R05181, EC 2.1.1.133). Catalysed by precorrin-4/cobalt-precorrin-4 C11-methyltransferase: cobM.
(6) Precorrin 5 => Precorrin 6X. Reaction R05219. No gene is listed for this step.
(7) Precorrin 6X => Precorrin 6Y. Precorrin 6Y + NADP+ <=> Precorrin 6X + NADPH + H+ (R05150, EC 1.3.1.54). Catalysed by precorrin-6A/cobalt-precorrin-6A reductase: cobK.
(8) Precorrin 6Y => Precorrin 8X. 2 S-Adenosyl-L-methionine + Precorrin 6Y <=> 2 S-Adenosyl-L-homocysteine + Precorrin 8X + CO2 (R05149, EC 2.1.1.132). Catalysed by precorrin-6B C5,15-methyltransferase / cobalt-precorrin-6B C5,C15-methyltransferase: cbiT.
(9) Precorrin 8X <=> Hydrogenobyrinate (R05177, EC 5.4.99.61). Catalysed by precorrin-8X/cobalt-precorrin-8 methylmutase: ASO14_1785.
(10) Hydrogenobyrinate => Hydrogenobyrinate a,c diamide. Hydrogenobyrinate + 2 L-Glutamine + 2 ATP + 2 H2O <=> Hydrogenobyrinate a,c diamide + 2 Orthophosphate + 2 L-Glutamate + 2 ADP (R05224, EC 6.3.5.9). Catalysed by cobyrinic acid a,c-diamide synthase: cobB.
(11) Hydrogenobyrinate a,c diamide => Cob(II)yrinate a,c diamide. Reaction R05227. No gene is listed for this step.

De novo pyrimidine biosynthesis, glutamine (+ PRPP) => UMP (module M00051, partly present)
(1) L-Glutamine => Carbamoyl phosphate. 2 ATP + L-Glutamine + HCO3- + H2O <=> 2 ADP + Orthophosphate + L-Glutamate + Carbamoyl phosphate (R00575, EC 6.3.5.5). Catalysed by carbamoyl-phosphate synthase large subunit: carB (ASO14_2215); carbamoyl-phosphate synthase small subunit: carA (ASO14_2216).
(2) Carbamoyl phosphate => N-Carbamoyl-L-aspartate. Carbamoyl phosphate + L-Aspartate <=> Orthophosphate + N-Carbamoyl-L-aspartate (R01397, EC 2.1.3.2). Catalysed by aspartate carbamoyltransferase catalytic subunit: pyrB (ASO14_2218).
(3) N-Carbamoyl-L-aspartate => (S)-Dihydroorotate. (S)-Dihydroorotate + H2O <=> N-Carbamoyl-L-aspartate (R01993, EC 3.5.2.3). Catalysed by dihydroorotase: pyrC (ASO14_2217).
(4) (S)-Dihydroorotate => Orotate. (S)-Dihydroorotate + NAD+ <=> Orotate + H+ + NADH (R01869, EC 1.3.1.14). Catalysed by dihydroorotate dehydrogenase electron transfer subunit: ASO14_2214; dihydroorotate dehydrogenase (NAD+) catalytic subunit: ASO14_2213.
(5) Orotate + 5-Phospho-alpha-D-ribose 1-diphosphate => Orotidine 5'-phosphate. Orotidine 5'-phosphate + Diphosphate <=> Orotate + 5-Phospho-alpha-D-ribose 1-diphosphate (R01870, EC 2.4.2.10). Catalysed by orotate phosphoribosyltransferase: pyrE (ASO14_2211).
(6) Orotidine 5'-phosphate => UMP. Orotidine 5'-phosphate <=> UMP + CO2 (R00965, EC 4.1.1.23). Catalysed by orotidine-5'-phosphate decarboxylase: pyrF (ASO14_2212).

Thiamine biosynthesis, prokaryotes, AIR (+ DXP/glycine) => TMP/TPP (module M00895, partly present)
(1) Sulfur-carrier protein => Adenylyl-[sulfur-carrier protein]. Reaction R07459. No gene is listed for this step.
(2) Adenylyl-[sulfur-carrier protein] => Thiocarboxy-[sulfur-carrier protein]. [Enzyme]-S-sulfanylcysteine + Adenylyl-[sulfur-carrier protein] + Reduced acceptor <=> AMP + Thiocarboxy-[sulfur-carrier protein] + [Enzyme]-cysteine + Acceptor (R07461, EC 2.8.1.4). Catalysed by tRNA uracil 4-sulfurtransferase: thiI (ASO14_868).
(3) New starting compound: Glycine => Iminoglycine. Glycine + Oxygen <=> Iminoglycine + Hydrogen peroxide (R07463, EC 1.4.3.19). Catalysed by glycine oxidase: thiO (ASO14_1577).
(4) 1-Deoxy-D-xylulose 5-phosphate + Iminoglycine + Thiocarboxy-[sulfur-carrier protein] => 2-[(2R,5Z)-2-Carboxy-4-methylthiazol-5(2H)-ylidene]ethyl phosphate. 1-Deoxy-D-xylulose 5-phosphate + Iminoglycine + Thiocarboxy-[sulfur-carrier protein] <=> 2-[(2R,5Z)-2-Carboxy-4-methylthiazol-5(2H)-ylidene]ethyl phosphate + Sulfur-carrier protein + 2 H2O (R10247, EC 2.8.1.10). Catalysed by thiazole synthase: thiG (ASO14_1575).
(5) 2-[(2R,5Z)-2-Carboxy-4-methylthiazol-5(2H)-ylidene]ethyl phosphate <=> 2-(2-Carboxy-4-methylthiazol-5-yl)ethyl phosphate (R09977, EC 5.3.99.10). Catalysed by thiazole tautomerase (transcriptional regulator TenI): ASO14_1578.
(6) New starting compound: Aminoimidazole ribotide => 4-Amino-2-methyl-5-(phosphooxymethyl)pyrimidine. Reaction R03472. No gene is listed for this step.
(7) 4-Amino-2-methyl-5-(phosphooxymethyl)pyrimidine => 4-Amino-5-hydroxymethyl-2-methylpyrimidine diphosphate. ATP + 4-Amino-2-methyl-5-(phosphooxymethyl)pyrimidine <=> ADP + 4-Amino-5-hydroxymethyl-2-methylpyrimidine diphosphate (R04509, EC 2.7.4.7). Catalysed by hydroxymethylpyrimidine/phosphomethylpyrimidine kinase: thiD (ASO14_1437).
(8) 4-Amino-5-hydroxymethyl-2-methylpyrimidine diphosphate + 2-(2-Carboxy-4-methylthiazol-5-yl)ethyl phosphate => Thiamin monophosphate. 4-Amino-5-hydroxymethyl-2-methylpyrimidine diphosphate + 2-(2-Carboxy-4-methylthiazol-5-yl)ethyl phosphate <=> Thiamin monophosphate + Diphosphate + CO2 (R10712, EC 2.5.1.3). Catalysed by thiamine-phosphate pyrophosphorylase: thiE (ASO14_1436).
(9) Thiamin monophosphate => Thiamin diphosphate. Reaction R00617. No gene is listed for this step.

Pantothenate biosynthesis, valine/L-aspartate => pantothenate (module M00119, partly present)
(1) L-Valine <=> 3-Methyl-2-oxobutanoic acid. L-Valine + 2-Oxoglutarate <=> 3-Methyl-2-oxobutanoic acid + L-Glutamate (R01214, EC 2.6.1.42). Catalysed by branched-chain amino acid aminotransferase: ilvE (ASO14_1591).
(2) 3-Methyl-2-oxobutanoic acid => 2-Dehydropantoate. 5,10-Methylenetetrahydrofolate + 3-Methyl-2-oxobutanoic acid + H2O <=> Tetrahydrofolate + 2-Dehydropantoate (R01226, EC 2.1.2.11). Catalysed by 3-methyl-2-oxobutanoate hydroxymethyltransferase: panB (ASO14_1961).
(3) 2-Dehydropantoate => (R)-Pantoate. (R)-Pantoate + NADP+ <=> 2-Dehydropantoate + NADPH + H+ (R02472, EC 1.1.1.169). Catalysed by 2-dehydropantoate 2-reductase: ASO14_1755, ASO14_821.
(4) New starting compound: L-Aspartate => beta-Alanine. Reaction R00489. No gene is listed for this step.
(5) (R)-Pantoate + beta-Alanine => Pantothenate. ATP + (R)-Pantoate + beta-Alanine <=> AMP + Diphosphate + Pantothenate (R02473, EC 6.3.2.1). Catalysed by pantoate--beta-alanine ligase: panC (ASO14_1960).

Further reactions
2-Methoxy-6-all-trans-polyprenyl-1,4-benzoquinol => 5-Methoxy-2-methyl-3-(all-trans-polyprenyl)benzene-1,4-diol. S-Adenosyl-L-methionine + 2-Methoxy-6-all-trans-polyprenyl-1,4-benzoquinol <=> S-Adenosyl-L-homocysteine + 5-Methoxy-2-methyl-3-(all-trans-polyprenyl)benzene-1,4-diol (R09737, EC 2.1.1.201). Catalysed by demethylmenaquinone methyltransferase / 2-methoxy-6-polyprenyl-1,4-benzoquinol methylase: ASO14_1984.
Thiamin monophosphate => Thiamine. Thiamin monophosphate + H2O <=> Thiamine + Orthophosphate (R02135, EC 3.1.3.1). Catalysed by alkaline phosphatase: phoB.
Thiamine => Thiamin diphosphate. ATP + Thiamine <=> AMP + Thiamin diphosphate (R00619, EC 2.7.6.2). Catalysed by thiamine pyrophosphokinase: ASO14_2192.
Dethiobiotin => Biotin. Dethiobiotin + Sulfur donor + 2 S-Adenosyl-L-methionine + 2 e- + 2 H+ <=> Biotin + 2 L-Methionine + 2 5'-Deoxyadenosine (R01078, EC 2.8.1.6). Catalysed by biotin synthase: bioB (ASO14_2655).
3-Aminopropanal => beta-Alanine. 3-Aminopropanal + NAD+ + H2O <=> beta-Alanine + NADH + H+ (R00904, EC 1.2.1.3). Catalysed by aldehyde dehydrogenase (NAD+): ASO14_1728, ASO14_2327.
[Lipoyl-carrier protein E2]-N6-octanoyl-L-lysine => Enzyme N6-(dihydrolipoyl)lysine. [Lipoyl-carrier protein E2]-N6-octanoyl-L-lysine + [Fe-S] cluster scaffold protein carrying a [4Fe-4S]2+ cluster + 2 S-Adenosyl-L-methionine + 2 Reduced [2Fe-2S] ferredoxin + 8 H+ <=> Enzyme N6-(dihydrolipoyl)lysine + [Fe-S] cluster scaffold protein + 2 Hydrogen sulfide + 4 Fe2+ + 2 L-Methionine + 2 5'-Deoxyadenosine + 2 Oxidized [2Fe-2S] ferredoxin (R12423, EC 2.8.1.8). Catalysed by lipoyl synthase: lipA.
D-Ribose 5-phosphate + D-Glyceraldehyde 3-phosphate + L-Glutamine => Pyridoxal phosphate. D-Ribose 5-phosphate + D-Glyceraldehyde 3-phosphate + L-Glutamine <=> Pyridoxal phosphate + L-Glutamate + 3 H2O + Orthophosphate (R10089, EC 4.3.3.6). Catalysed by pyridoxal 5'-phosphate synthase pdxS subunit: ASO14_2883; pyridoxal 5'-phosphate synthase pdxT subunit: pdxT (ASO14_2882).
4-Amino-4-deoxychorismate => 4-Aminobenzoate. 4-Amino-4-deoxychorismate <=> 4-Aminobenzoate + Pyruvate (R05553, EC 4.1.3.38). Catalysed by 4-amino-4-deoxychorismate lyase: ASO14_2816.
Phylloquinone => Phylloquinol. Phylloquinone + NADH + H+ <=> Phylloquinol + NAD+ (R03816, EC 1.6.5.2). Catalysed by NAD(P)H dehydrogenase (quinone): ASO14_2947.
Heme => Heme O. Heme + H2O + trans,trans-Farnesyl diphosphate <=> Heme O + Diphosphate (R07411, EC 2.5.1.141). Catalysed by heme o synthase: cyoE (ASO14_1351).
GTP => 7,8-Dihydroneopterin 3'-triphosphate. GTP + H2O <=> 7,8-Dihydroneopterin 3'-triphosphate + Formate (R00424, EC 3.5.4.16). Catalysed by GTP cyclohydrolase IA: folE.
4-Methyl-5-(2-phosphooxyethyl)thiazole + 4-Amino-5-hydroxymethyl-2-methylpyrimidine diphosphate => Thiamin monophosphate. 4-Amino-5-hydroxymethyl-2-methylpyrimidine diphosphate + 4-Methyl-5-(2-phosphooxyethyl)thiazole <=> Diphosphate + Thiamin monophosphate (R03223, EC 2.5.1.3). Catalysed by thiamine-phosphate pyrophosphorylase: thiE.
Menaquinone => Menaquinol. Menaquinone + H+ + NADH <=> Menaquinol + NAD+ (R02964, EC 1.6.5.2). Catalysed by NAD(P)H dehydrogenase (quinone): ASO14_2947.
NAD+ => NADP+. ATP + NAD+ <=> ADP + NADP+ (R00104, EC 2.7.1.23). Catalysed by NAD+ kinase: ASO14_2344.
Dihydrofolate <=> Folate. Dihydrofolate + NAD+ <=> Folate + NADH + H+ (R02235, EC 1.5.1.3). Catalysed by dihydrofolate reductase: ASO14_1845.
Folate => Tetrahydrofolate. Tetrahydrofolate + 2 NAD+ <=> Folate + 2 NADH + 2 H+ (R00937, EC 1.5.1.3). Catalysed by dihydrofolate reductase: ASO14_1845.
Tetrahydrofolate <=> THF-L-glutamate. ATP + Tetrahydrofolate + L-Glutamate <=> ADP + Orthophosphate + THF-L-glutamate (R00942, EC 6.3.2.17). Catalysed by dihydrofolate synthase / folylpolyglutamate synthase: folC.
Folate => Tetrahydrofolate. Tetrahydrofolate + 2 NADP+ <=> Folate + 2 NADPH + 2 H+ (R00940, EC 1.5.1.3). Catalysed by dihydrofolate reductase: ASO14_1845.
Dihydrofolate <=> Folate. Dihydrofolate + NADP+ <=> Folate + NADPH + H+ (R02236, EC 1.5.1.3). Catalysed by dihydrofolate reductase: ASO14_1845.
Thiamine => 5-(2-Hydroxyethyl)-4-methylthiazole + 4-Amino-5-hydroxymethyl-2-methylpyrimidine. Thiamine + H2O <=> 4-Amino-5-hydroxymethyl-2-methylpyrimidine + 5-(2-Hydroxyethyl)-4-methylthiazole + H+ (R02133, EC 3.5.99.2). Catalysed by thiaminase (transcriptional activator TenA): tenA (ASO14_1761).
4-Amino-5-hydroxymethyl-2-methylpyrimidine => 4-Amino-2-methyl-5-(phosphooxymethyl)pyrimidine. ATP + 4-Amino-5-hydroxymethyl-2-methylpyrimidine <=> ADP + 4-Amino-2-methyl-5-(phosphooxymethyl)pyrimidine (R03471, EC 2.7.1.49). Catalysed by hydroxymethylpyrimidine/phosphomethylpyrimidine kinase: thiD.
5-(2-Hydroxyethyl)-4-methylthiazole => 4-Methyl-5-(2-phosphooxyethyl)thiazole. ATP + 5-(2-Hydroxyethyl)-4-methylthiazole <=> ADP + 4-Methyl-5-(2-phosphooxyethyl)thiazole (R04448, EC 2.7.1.50). Catalysed by hydroxyethylthiazole kinase: thiM (ASO14_1438).
Enzyme N6-(dihydrolipoyl)lysine <=> Enzyme N6-(lipoyl)lysine. Enzyme N6-(dihydrolipoyl)lysine + NAD+ <=> Enzyme N6-(lipoyl)lysine + NADH + H+ (R07618, EC 1.8.1.4). Catalysed by dihydrolipoyl dehydrogenase: lpdA (ASO14_1282), lpdA (ASO14_2274).
Pyridoxal <=> Pyridoxal phosphate. ATP + Pyridoxal <=> ADP + Pyridoxal phosphate (R00174, EC 2.7.1.35). Catalysed by pyridoxine kinase: ASO14_2592.
L-Methionine => S-Adenosyl-L-methionine. Orthophosphate + Diphosphate + S-Adenosyl-L-methionine <=> ATP + L-Methionine + H2O (R00177, EC 2.5.1.6). Catalysed by S-adenosylmethionine synthetase: metK (ASO14_1604), metK (ASO14_792).
Nicotinate => Nicotinate D-ribonucleotide. Nicotinate D-ribonucleotide + Diphosphate + ADP + Orthophosphate <=> Nicotinate + 5-Phospho-alpha-D-ribose 1-diphosphate + ATP + H2O + H+ (R01724, EC 6.3.4.21). Catalysed by nicotinate phosphoribosyltransferase: ASO14_357.
Cob(I)alamin => Cobamide coenzyme. ATP + Cob(I)alamin <=> Triphosphate + Cobamide coenzyme (R01492, EC 2.5.1.17). Catalysed by cob(I)alamin adenosyltransferase: ASO14_2567; cob(I)alamin adenosyltransferase: ASO14_1776.
Pyridoxine <=> Pyridoxine phosphate. ATP + Pyridoxine <=> ADP + Pyridoxine phosphate (R01909, EC 2.7.1.35). Catalysed by pyridoxine kinase: ASO14_2592.
L-Cysteine => [Enzyme]-S-sulfanylcysteine. [Enzyme]-cysteine + L-Cysteine <=> [Enzyme]-S-sulfanylcysteine + L-Alanine (R07460, EC 2.8.1.7). Catalysed by cysteine desulfurase: ASO14_1067, ASO14_2842, ASO14_867.
Octanoic acid => [Lipoyl-carrier protein E2]-N6-octanoyl-L-lysine. ATP + Octanoic acid + Lipoyl-carrier protein E2 <=> [Lipoyl-carrier protein E2]-N6-octanoyl-L-lysine + AMP + Diphosphate (R12429, EC 6.3.1.20). Catalysed by lipoate---protein ligase: ASO14_569.
7,8-Dihydrobiopterin => Tetrahydrobiopterin. Tetrahydrobiopterin + NADP+ <=> 7,8-Dihydrobiopterin + NADPH + H+ (R11765, EC 1.5.1.3). Catalysed by dihydrofolate reductase: ASO14_1845.
THF-polyglutamate <=> THF-polyglutamate. ATP + THF-polyglutamate(n) + L-Glutamate <=> ADP + Orthophosphate + THF-polyglutamate(n+1) (R04241, EC 6.3.2.17). Catalysed by dihydrofolate synthase / folylpolyglutamate synthase: folC.

Modules complete in this genome
Riboflavin biosynthesis, plants and bacteria, GTP => riboflavin/FMN/FAD (M00125)
Tetrahydrofolate biosynthesis, GTP => THF (M00126)
Adenine ribonucleotide biosynthesis, IMP => ADP,ATP (M00049)
Pyrimidine ribonucleotide biosynthesis, UMP => UDP/UTP,CDP/CTP (M00052)
C1-unit interconversion, prokaryotes (M00140)
NAD biosynthesis, aspartate => quinolinate => NAD (M00115)
Coenzyme A biosynthesis, pantothenate => CoA (M00120)
Siroheme biosynthesis, glutamyl-tRNA => siroheme (M00846)
Lipoic acid biosynthesis, animals and bacteria, octanoyl-ACP => dihydrolipoyl-H => dihydrolipoyl-E2 (M00883)
Molybdenum cofactor biosynthesis, GTP => molybdenum cofactor (M00880)
Heme biosynthesis, bacteria, glutamyl-tRNA => coproporphyrin III => heme (M00926)
Pyridoxal phosphate biosynthesis, R5P + glyceraldehyde-3P + glutamine => pyridoxal-P (M00916)
